Pathway: Glutathione metabolism - Pasteurella multocida subsp. multocida HN06
KEGG pathway pmv00480
Organism: Pasteurella multocida subsp. multocida HN06 (Prokaryotes > Bacteria > other Gammaproteobacteria > Pasteurella)
The steps and any description are KEGG's general ones. This genome's genes are matched to them by orthology.
Class: Metabolism > Metabolism of other amino acids

## Reactions
  L-Glutamate => gamma-L-Glutamyl-L-cysteine. ATP + L-Glutamate + L-Cysteine <=> ADP + Orthophosphate + gamma-L-Glutamyl-L-cysteine (R00894, EC 6.3.2.2). Catalysed by glutamate---cysteine ligase / glutathione synthase: gshAB (PMCN06_0180).
  gamma-L-Glutamyl-L-cysteine => Glutathione. ATP + gamma-L-Glutamyl-L-cysteine + Glycine <=> ADP + Orthophosphate + Glutathione (R00497, EC 6.3.2.3). Catalysed by glutamate---cysteine ligase / glutathione synthase: gshAB.
  NADPH + Glutathione disulfide => NADP+ + Glutathione. 2 Glutathione + NADP+ <=> Glutathione disulfide + NADPH + H+ (R00115, EC 1.8.1.7). Catalysed by glutathione reductase (NADPH): gor (PMCN06_2228).
  Cys-Gly => Glycine + L-Cysteine. Cys-Gly + H2O <=> L-Cysteine + Glycine (R00899, EC 3.4.11.1, 3.4.11.2, 3.4.11.23, 3.4.13.-). Catalysed by leucyl aminopeptidase: pepA (PMCN06_1105); aminopeptidase N: pepN (PMCN06_0648); dipeptidase D: pepD (PMCN06_1618); PepB aminopeptidase: pepB (PMCN06_0200).
  RX + Glutathione => R-S-Glutathione. RX + Glutathione <=> Halide + R-S-Glutathione (R03522, EC 2.5.1.18). Catalysed by glutathione S-transferase: gst (PMCN06_1813).
  R-S-Cysteinylglycine => S-Substituted L-cysteine + Glycine. R-S-Cysteinylglycine + H2O <=> S-Substituted L-cysteine + Glycine (R04951, EC 3.4.11.1, 3.4.11.2, 3.4.11.23, 3.4.13.-). Catalysed by leucyl aminopeptidase: pepA; aminopeptidase N: pepN; dipeptidase D: pepD; PepB aminopeptidase: pepB.
  Glutathione => Glutathione disulfide. 2 Glutathione + ROOH <=> Glutathione disulfide + H2O + ROH (R12578, EC 1.11.1.27). Catalysed by glutathione-dependent peroxiredoxin: ahp1 (PMCN06_2015).
  NADP+ => NADPH. Isocitrate + NADP+ <=> 2-Oxoglutarate + CO2 + NADPH + H+ (R00267, EC 1.1.1.42). Catalysed by isocitrate dehydrogenase: icd (PMCN06_1871).
  NADP+ => NADPH. 6-Phospho-D-gluconate + NADP+ <=> D-Ribulose 5-phosphate + CO2 + NADPH + H+ (R01528, EC 1.1.1.44). Catalysed by 6-phosphogluconate dehydrogenase: gnd (PMCN06_1816).
  NADP+ => NADPH. beta-D-Glucose 6-phosphate + NADP+ <=> D-Glucono-1,5-lactone 6-phosphate + NADPH + H+ (R02736, EC 1.1.1.363, 1.1.1.49). Catalysed by glucose-6-phosphate 1-dehydrogenase: zwf (PMCN06_1811).
  L-Ornithine => Putrescine. L-Ornithine <=> Putrescine + CO2 (R00670, EC 4.1.1.17). Catalysed by ornithine decarboxylase: speC (PMCN06_0875).
